biomass (sysbiolux/ISB705MetabolicNetworkModeling): Methionine and cysteine metabolism
Organism: Homo sapiens
20 reactions and 22 genes.

1. N-Acyl-Aliphatic-L-Amino Acid Amidohydrolase, EC 3.5.1.14
   H2O + N-Acetyl-L-methionine ⇌ Acetic acid + L-Methionine  (cytosol)
   Genes: ACY1

2. Methionine Adenosyltransferase, EC 2.5.1.6
   H2O + ATP + L-Methionine → Phosphate + S-Adenosylmethionine + Pyrophosphate  (cytosol)
   Genes: MAT1A or (MAT2B and MAT2A) or (MAT2B and MAT2A)

3. " 2-Keto-4-Methylthiobutyrate Transamination, Reversible"
   L-Glutamic acid + 2-Oxo-4-methylthiobutanoic acid ⇌ Oxoglutaric acid + L-Methionine  (cytosol)

4. 3-Sulfino-Alanine Transaminase (Irreversible), EC 2.6.1.1
   Hydrogen Ion + Oxoglutaric acid + 3-Sulfinoalanine → L-Glutamic acid + 3-Sulfinylpyruvic acid  (cytosol)
   Genes: GOT1

5. 3-Sulfinopyruvate Hydrolase (Spotaneous Reaction), EC 3.13.1.-
   H2O + 3-Sulfinylpyruvic acid → Hydrogen Ion + Pyruvic acid + Sulfite  (cytosol)

6. NADPH:Coa-Glutathione Oxidoreductase, EC 1.8.1.10
   NADP + 2 L-Cysteine ⇌ Hydrogen Ion + NADPH + L-Cystine  (cytosol)
   Genes: TXNRD2 or TXNRD1

7. Glutathione:Cystine Oxidoreductase, EC 1.8.4.4
   2 Glutathione + L-Cystine ⇌ 2 L-Cysteine + Oxidized glutathione  (cytosol)

8. Cysteine Transaminase, EC 2.6.1.1, 2.6.1.3
   Oxoglutaric acid + L-Cysteine ⇌ L-Glutamic acid + 3-Mercaptopyruvic acid  (cytosol)
   Genes: GOT1

9. 3-Mercaptopyruvate:Cyanide Sulfurtransferase
   Hydrogen Ion + Sulfite + 3-Mercaptopyruvic acid → Pyruvic acid + Thiosulfate  (cytosol)
   Genes: MPST or TST

10. L-Cysteine L-Homocysteine-Lyase (Deaminating)
   H2O + L-Cysteine ⇌ Hydrogen Ion + Ammonia + Pyruvic acid + Hydrogen sulfide  (cytosol)
   Genes: CTH

11. L-Serine Hydro-Lyase (Adding Homocysteine)
   Hydrogen Ion + L-Serine + Hydrogen sulfide → H2O + L-Cysteine  (cytosol)
   Genes: CBS or LOC102724560

12. S-Adenosyl-L-Methionine:Sarcosine N-Methyltransferase, EC 1.5.8.4
   Hydrogen Ion + S-Adenosylhomocysteine + Dimethylglycine → S-Adenosylmethionine + Sarcosine  (cytosol)
   Genes: SARDH or DMGDH

13. Formation of Homocystine
   2 Homocysteine + Oxidized glutathione ⇌ 2 Glutathione + L-Homocystine  (cytosol)

14. Sulfite Oxidase, EC 1.8.2.1
   H2O [cytosol] + Sulfite [cytosol] + 2 Ferricytochrome C [mitochondrion] → 2 Hydrogen Ion [cytosol] + Sulfate [cytosol] + 2 Ferrocytochrome C [mitochondrion]
   Genes: SUOX

15. Adenosylhomocysteinase, EC 3.3.1.1
   H2O + S-Adenosylhomocysteine ⇌ Adenosine + Homocysteine  (cytosol)

16. Methionine Synthase, EC 2.1.1.13
   5-Methyltetrahydrofolic acid + Homocysteine → Hydrogen Ion + L-Methionine + Tetrahydrofolic acid  (cytosol)
   Genes: MTR

17. Cystathionine Beta-Synthase, EC 4.2.1.22
   L-Serine + Homocysteine → H2O + L-Cystathionine  (cytosol)
   Genes: SLC3A1 and SLC7A9

18. Cystathionine G-Lyase, EC 4.4.1.1
   H2O + L-Cystathionine → Ammonia + L-Cysteine + 2-Ketobutyric acid  (cytosol)
   Genes: SLC7A11 and SLC3A2

19. Amino-Acid N-Acetyltransferase, EC 2.3.1.1
   Acetyl-CoA + L-Methionine ⇌ Hydrogen Ion + CoA + N-Acetyl-L-methionine  (mitochondrion)
   Genes: NAGS

20. RE3009C
   Phosphoadenosine phosphosulfate + Reduced Thioredoxin → 2 Hydrogen Ion + Sulfite + "Adenosine 3',5'-diphosphate" + Oxidized Thioredoxin  (cytosol)
   Genes: SULT1A3

Genes: GOT1, MAT1A, MAT2B, MAT2A, MTR, SUOX, TXNRD2, TXNRD1, CTH, CBS, LOC102724560, MPST, TST, ACY1, SARDH, DMGDH, NAGS, SULT1A3, SLC7A11, SLC3A2, SLC3A1, SLC7A9